A KEGG organism pathway
Organism: Rhizobium etli bv. phaseoli IE4803 (Prokaryotes > Bacteria > Alphaproteobacteria > Rhizobium)
Genes are placed on KEGG's reference pathway by orthology. The organism may not use every step.

[Reaction sequence 1]
1. Nitrate => Nitrite. Nitrite + Acceptor + H2O <=> Nitrate + Reduced acceptor (R00798, EC 1.7.99.-). Catalysed by assimilatory nitrate reductase catalytic subunit: nasA (IE4803_CH01813).
2. Nitrite => Ammonia. Ammonia + 3 NAD+ + 2 H2O <=> Nitrite + 3 NADH + 3 H+ (R00787, EC 1.7.1.4). Catalysed by nitrite reductase [NAD(P)H] small subunit: nirD (IE4803_CH01814); nitrite reductase [NAD(P)H] large subunit: nirB (IE4803_CH01815). Alternatively: Ammonia + 3 NADP+ + 2 H2O <=> Nitrite + 3 NADPH + 3 H+ (R00789, EC 1.7.1.4). Catalysed by nitrite reductase [NAD(P)H] small subunit: nirD; nitrite reductase [NAD(P)H] large subunit: nirB.

[Further reactions]
  Nitrogen => Ammonia. 16 ATP + Nitrogen + 8 Reduced ferredoxin + 8 H+ + 16 H2O <=> 16 Orthophosphate + 16 ADP + 8 Oxidized ferredoxin + 2 Ammonia + Hydrogen (R05185, EC 1.18.6.1). Catalysed by nitrogenase molybdenum-iron protein alpha chain: nifD-1 (IE4803_PB00350), nifD-2 (IE4803_PB00461); nitrogenase iron protein NifH: nifH-1 (IE4803_PB00351), nifH-2 (IE4803_PB00410), nifH-3 (IE4803_PB00462); nitrogenase molybdenum-iron protein beta chain: nifK-1 (IE4803_PB00349), nifK-2 (IE4803_PB00460).

The pathway described above: Nitrogen cycle - Rhizobium etli bv. phaseoli IE4803
KEGG pathway rep01310
Class: Pathway map

[Modules complete in this genome]
  Assimilatory nitrate reduction, nitrate => ammonia (M00531)
  Nitrogen fixation, nitrogen => ammonia (M00175)
